One subsystem of Lactobacillus rhamnosus strain ASCC 290 (Tjmoutinho/Lactobacillus), a genome-scale metabolic model of Lacticaseibacillus rhamnosus: 52 reactions and 39 genes.
The model file names no subsystems; reactions are grouped by the subsystem or pathway that their identifiers have in BiGG, VMH, KEGG or MetaCyc, so a group may be only a fragment of its pathway.

1. ATP phosphohydrolase (protein-secreting), EC 3.6.1.15, 3.6.1.3, 3.6.1.5
   H2O + ATP -> ADP + Phosphate + H+  (cytosol)
   Genes: 47715_._129_._peg_._1725 or 47715_._129_._peg_._2369

2. guanosine-3',5'-bis(diphosphate) 3'-diphosphohydrolase, EC 3.1.7.2
   H2O + Guanosine 3',5'-bis(diphosphate) -> PPi + GDP  (cytosol)
   Genes: 47715_._129_._peg_._1307

3. ATP:AMP phosphotransferase, EC 2.7.4.3
   ATP + AMP + H+ <-> 2 ADP  (cytosol)
   Genes: 47715_._129_._peg_._2221

4. 2'-Deoxyguanosine 5'-triphosphate:oxydized-thioredoxin 2'-oxidoreductase, EC 1.17.4.2
   GTP + trdrd -> H2O + dGTP + trdox  (cytosol)
   Genes: 47715_._129_._peg_._2825

5. ATP:dGDP phosphotransferase, EC 2.7.4.6
   ATP + dGDP <-> ADP + dGTP  (cytosol)
   Genes: 47715_._129_._peg_._526

6. ATP:deoxyguanosine 5'-phosphotransferase, EC 2.7.1.113
   ATP + Deoxyguanosine <-> ADP + H+ + dGMP  (cytosol)
   Genes: (47715_._129_._peg_._988 and 47715_._129_._peg_._988) or 47715_._129_._peg_._988

7. ATP:(d)GMP phosphotransferase, EC 2.7.4.12, 2.7.4.8
   ATP + H+ + dGMP <-> ADP + dGDP  (cytosol)
   Genes: 47715_._129_._peg_._1412 or 47715_._129_._peg_._1412

8. 5-phosphoribosylamine:diphosphate phospho-alpha-D-ribosyltransferase (glutamate-amidating), EC 2.4.2.14
   H2O + L-Glutamine + PRPP -> PPi + L-Glutamate + H+ + 5-Phosphoribosylamine  (cytosol)
   Genes: 47715_._129_._peg_._1544 or 47715_._129_._peg_._2774

9. 5-Phospho-D-ribosylamine:glycine ligase (ADP-forming), EC 6.3.4.13
   ATP + Glycine + 5-Phosphoribosylamine -> ADP + Phosphate + H+ + GAR  (cytosol)
   Genes: 47715_._129_._peg_._1540

10. 10-Formyltetrahydrofolate:5'-phosphoribosylglycinamide formyltransferase, EC 2.1.2.2
   10-Formyltetrahydrofolate + GAR <-> H+ + Tetrahydrofolate + N-Formyl-GAR  (cytosol)
   Genes: 47715_._129_._peg_._1542 or 47715_._129_._peg_._1542

11. 10-Formyltetrahydrofolate:5'-phosphoribosyl-5-amino-4-imidazolecarboxamide formyltransferase, EC 2.1.2.3
   10-Formyltetrahydrofolate + AICAR <-> Tetrahydrofolate + FAICAR  (cytosol)
   Genes: 47715_._129_._peg_._1541 and 47715_._129_._peg_._1541

12. IMP 1,2-hydrolase (decyclizing), EC 2.1.2.3, 3.5.4.10
   H2O + IMP <-> FAICAR  (cytosol)
   Genes: 47715_._129_._peg_._1541 and 47715_._129_._peg_._1541

13. 5'-Phosphoribosylformylglycinamide:L-glutamine amido-ligase (ADP-forming), EC 6.3.5.3
   H2O + ATP + L-Glutamine + N-Formyl-GAR -> ADP + Phosphate + L-Glutamate + H+ + 5'-Phosphoribosylformylglycinamidine  (cytosol)
   Genes: 47715_._129_._peg_._1545 and 47715_._129_._peg_._1546 and 47715_._129_._peg_._1547

14. 2-(Formamido)-N1-(5-phosphoribosyl)acetamidine cyclo-ligase (ADP-forming), EC 6.3.3.1
   ATP + 5'-Phosphoribosylformylglycinamidine <-> ADP + Phosphate + H+ + AIR  (cytosol)
   Genes: 47715_._129_._peg_._1543 or 47715_._129_._peg_._1543

15. ATP:GDP phosphotransferase, EC 2.7.4.6
   ATP + GDP <-> ADP + GTP  (cytosol)
   Genes: 47715_._129_._peg_._526

16. guanosine:phosphate alpha-D-ribosyltransferase, EC 2.4.2.1, 2.4.2.15
   Phosphate + Guanosine <-> Guanine + Ribose 1-phosphate  (cytosol)
   Genes: 47715_._129_._peg_._115

17. GMP:diphosphate 5-phospho-alpha-D-ribosyltransferase, EC 2.4.2.22, 2.4.2.7, 2.4.2.8
   PRPP + Guanine -> PPi + H+ + GMP  (cytosol)
   Genes: 47715_._129_._peg_._2266

18. inosine-5'-phosphate:NADP+ oxidoreductase (aminating), EC 1.6.6.8, 1.7.1.7
   NADPH + 2 H+ + GMP -> NADP + NH3 + IMP  (cytosol)
   Genes: 47715_._129_._peg_._656

19. IMP:L-aspartate ligase (GDP-forming), EC 6.3.4.4
   GTP + L-Aspartate + IMP -> Phosphate + GDP + 2 H+ + Adenylosuccinate  (cytosol)
   Genes: 47715_._129_._peg_._2815

20. N6-(1,2-dicarboxyethyl)AMP AMP-lyase (fumarate-forming), EC 4.3.2.2
   Adenylosuccinate <-> AMP + Fumarate  (cytosol)
   Genes: 47715_._129_._peg_._893 or 47715_._129_._peg_._893

21. 1-(5'-Phosphoribosyl)-5-amino-4-(N-succinocarboxamide)-imidazole AMP-lyase, EC 4.3.2.2
   SAICAR <-> H+ + Fumarate + AICAR  (cytosol)
   Genes: 47715_._129_._peg_._893 or 47715_._129_._peg_._893

22. IMP:NAD+ oxidoreductase, EC 1.1.1.205
   H2O + NAD + IMP <-> NADH + H+ + XMP  (cytosol)
   Genes: 47715_._129_._peg_._53

23. ATP:GMP phosphotransferase, EC 2.7.4.8
   ATP + H+ + GMP <-> ADP + GDP  (cytosol)
   Genes: 47715_._129_._peg_._1412 or 47715_._129_._peg_._1412

24. Deoxyguanosine:orthophosphate ribosyltransferase, EC 2.4.2.1, 2.4.2.4
   Phosphate + Deoxyguanosine <-> Guanine + deoxyribose-1-phosphate  (cytosol)
   Genes: 47715_._129_._peg_._115

25. Guanine aminohydrolase, EC 3.5.4.3
   H2O + H+ + Guanine -> NH3 + XAN  (cytosol)
   Genes: 47715_._129_._peg_._907 or 47715_._129_._peg_._1953

26. XMP:pyrophosphate phosphoribosyltransferase, EC 2.4.2.22, 2.4.2.8
   PRPP + XAN -> PPi + H+ + XMP  (cytosol)
   Genes: 47715_._129_._peg_._2266 or 47715_._129_._peg_._890

27. Xanthosine:orthophosphate ribosyltransferase, EC 2.4.2.-, 2.4.2.1
   Phosphate + Xanthosine <-> XAN + Ribose 1-phosphate  (cytosol)
   Genes: 47715_._129_._peg_._115

28. inosine:phosphate alpha-D-ribosyltransferase, EC 2.4.2.1, 2.4.2.15
   Phosphate + Inosine <-> HYXN + Ribose 1-phosphate  (cytosol)
   Genes: 47715_._129_._peg_._115

29. IMP:diphosphate phospho-D-ribosyltransferase, EC 2.4.2.8
   PRPP + HYXN -> PPi + H+ + IMP  (cytosol)
   Genes: 47715_._129_._peg_._2266

30. Deoxyinosine:orthophosphate ribosyltransferase, EC 2.4.2.1, 2.4.2.4
   Phosphate + Deoxyinosine <-> HYXN + deoxyribose-1-phosphate  (cytosol)
   Genes: 47715_._129_._peg_._115

31. Deoxyadenosine:orthophosphate ribosyltransferase, EC 2.4.2.1
   Phosphate + Deoxyadenosine <-> Adenine + deoxyribose-1-phosphate  (cytosol)
   Genes: 47715_._129_._peg_._115

32. AMP:diphosphate phospho-D-ribosyltransferase, EC 2.4.2.7, 2.4.2.8
   PRPP + Adenine -> PPi + AMP + H+  (cytosol)
   Genes: 47715_._129_._peg_._1335

33. Adenosine:phosphate alpha-D-ribosyltransferase, EC 2.4.2.1
   Phosphate + Adenosine <-> Adenine + Ribose 1-phosphate  (cytosol)
   Genes: 47715_._129_._peg_._115

34. urate-3-ribonucleoside:phosphate D-ribosyltransferase, EC 2.4.2.16
   Phosphate + Urate-3-ribonucleoside <-> Urate + Ribose 1-phosphate  (cytosol)
   Genes: 47715_._129_._peg_._1952

35. 1-(5-Phosphoribosyl)-5-amino-4-carboxyimidazole:L-aspartate ligase (ADP-forming), EC 6.3.2.6
   ATP + L-Aspartate + 5'-Phosphoribosyl-4-carboxy-5-aminoimidazole -> ADP + Phosphate + H+ + SAICAR  (cytosol)
   Genes: 47715_._129_._peg_._1548 or 47715_._129_._peg_._1543

36. ATP:IDP phosphotransferase, EC 2.7.4.6
   ATP + IDP <-> ADP + ITP  (cytosol)
   Genes: 47715_._129_._peg_._526

37. ADPribose ribophosphohydrolase, EC 3.6.1.-, 3.6.1.13, 3.6.1.21
   H2O + ADPribose -> AMP + 2 H+ + ribose-5-phosphate  (cytosol)
   Genes: 47715_._129_._peg_._1062 or 47715_._129_._peg_._1212

38. ATP:deoxyadenosine 5'-phosphotransferase, EC 2.7.1.76
   ATP + Deoxyadenosine <-> ADP + H+ + dAMP  (cytosol)
   Genes: 47715_._129_._peg_._988 and 47715_._129_._peg_._988

39. ATP:dAMP phosphotransferase, EC 2.7.4.11, 2.7.4.3
   ATP + H+ + dAMP <-> ADP + dADP  (cytosol)
   Genes: 47715_._129_._peg_._2221

40. ATP:dADP phosphotransferase, EC 2.7.4.6
   ATP + dADP <-> ADP + dATP  (cytosol)
   Genes: 47715_._129_._peg_._526

41. 2'-Deoxyadenosine 5'-diphosphate:oxidized-thioredoxin 2'-oxidoreductase, EC 1.17.4.1
   ADP + trdrd -> H2O + dADP + trdox  (cytosol)
   Genes: 47715_._129_._peg_._1240 and 47715_._129_._peg_._1241 and 47715_._129_._peg_._536

42. ATP:GTP 3'-diphosphotransferase, EC 2.7.6.5
   ATP + GTP <-> AMP + 2 H+ + Guanosine 5'-triphosphate,3'-diphosphate  (cytosol)
   Genes: 47715_._129_._peg_._1307 or 47715_._129_._peg_._647

43. ATP diphosphate-lyase (cyclizing; 3',5'-cyclic-AMP-forming), EC 4.6.1.1
   ATP -> PPi + H+ + cAMP  (cytosol)
   Genes: 47715_._129_._peg_._646 or 47715_._129_._peg_._646

44. 2',3'-Cyclic AMP 3'-nucleotidohydrolase, EC 3.1.4.16
   H2O + 2',3'-Cyclic AMP -> H+ + 3'-AMP  (cytosol)
   Genes: 47715_._129_._peg_._1131

45. 2',3'-Cyclic GMP 3'-nucleotidohydrolase, EC 3.1.4.16
   H2O + 2',3'-Cyclic GMP -> H+ + Gp  (cytosol)
   Genes: 47715_._129_._peg_._1131

46. ATP:adenosine 5'-phosphotransferase, EC 2.7.1.20, 2.7.1.74
   ATP + Adenosine <-> ADP + AMP + H+  (cytosol)
   Genes: 47715_._129_._peg_._1491

47. 2'-Deoxyguanosine 5'-diphosphate:oxidized-thioredoxin 2'-oxidoreductase, EC 1.17.4.1
   GDP + trdrd -> H2O + dGDP + trdox  (cytosol)
   Genes: 47715_._129_._peg_._1240 and 47715_._129_._peg_._1241 and 47715_._129_._peg_._536

48. 5-Hydroxyisourate amidohydrolase, EC 3.5.2.17
   H2O + 5-Hydroxyisourate -> H+ + 5-Hydroxy-2-oxo-4-ureido-2,5-dihydro-1H-imidazole-5-carboxylate  (cytosol)
   Genes: 47715_._129_._peg_._1224

49. rxn04457
   5-Hydroxy-2-oxo-4-ureido-2,5-dihydro-1H-imidazole-5-carboxylate -> CO2 + (R)-Allantoin  (cytosol)

50. Deoxyadenosine aminohydrolase, EC 3.5.4.4
   H2O + H+ + Deoxyadenosine -> NH3 + Deoxyinosine  (cytosol)
   Genes: 47715_._129_._peg_._1953

51. Adenosine aminohydrolase, EC 3.5.4.4
   H2O + H+ + Adenosine -> NH3 + Inosine  (cytosol)
   Genes: 47715_._129_._peg_._1953

52. 2'-Deoxyadenosine 5'-triphosphate:oxydized-thioredoxin 2'-oxidoreductase, EC 1.17.4.2
   ATP + trdrd -> H2O + dATP + trdox  (cytosol)
   Genes: 47715_._129_._peg_._2825

Subsystem: Purine metabolism